Anaerofustis stercorihominis DSM 17244 (cgj-tang/MAMBO_MCMC_run): Pentose and glucuronate interconversions
Organism: Anaerofustis stercorihominis DSM 17244
3 reactions and 7 genes.
The model file names no subsystems; reactions are grouped by the subsystem or pathway that their identifiers have in BiGG, VMH, KEGG or MetaCyc, so a group may be only a fragment of its pathway.

1. L-arabinitol:NADP oxidoreductase (ABTOXy), EC 1.1.1.21
   L-arabinitol + Nicotinamide adenine dinucleotide phosphate <=> L-arabinose + proton + Nicotinamide adenine dinucleotide phosphate - reduced  (cytosol)
   Genes: 6666666.58838.peg.1262 or 6666666.58838.peg.2230

2. L-ribulose-5-phosphate 3-epimerase (RB5PE), EC 5.1.3.22, 5.-.-.-
   L-Ribulose 5-phosphate <=> L-Xylulose 5-phosphate  (cytosol)
   Genes: 6666666.58838.peg.1411 or 6666666.58838.peg.1412 or 6666666.58838.peg.1415 or 6666666.58838.peg.1739

3. UDPglucoseNAD+ oxidoreductase (UDPGDr), EC 1.1.1.22
   Water + 2 Nicotinamide adenine dinucleotide + UDPglucose <=> 3 proton + 2 Nicotinamide adenine dinucleotide - reduced + UDP-D-glucuronate  (cytosol)
   Genes: 6666666.58838.peg.1214

Genes: 6666666.58838.peg.1262, 6666666.58838.peg.2230, 6666666.58838.peg.1411, 6666666.58838.peg.1412, 6666666.58838.peg.1415, 6666666.58838.peg.1739, 6666666.58838.peg.1214